A KEGG organism pathway
Organism: Chlamydia trachomatis RC-J/971 (Prokaryotes > Bacteria > Chlamydiota > Chlamydia)
Derived from the reference map by orthology, which does not show that the pathway is active here.

[Reaction sequence 1]
(1) beta-D-Glucose 6-phosphate => D-Glucono-1,5-lactone 6-phosphate. beta-D-Glucose 6-phosphate + NADP+ <=> D-Glucono-1,5-lactone 6-phosphate + NADPH + H+ (R02736, EC 1.1.1.363, 1.1.1.49). Catalysed by glucose-6-phosphate 1-dehydrogenase: CTRC971_00955. Alternatively: beta-D-Glucose 6-phosphate + NAD+ <=> D-Glucono-1,5-lactone 6-phosphate + NADH + H+ (R10907, EC 1.1.1.363). Catalysed by glucose-6-phosphate 1-dehydrogenase: CTRC971_00955.
(2) D-Glucono-1,5-lactone 6-phosphate => 6-Phospho-D-gluconate. D-Glucono-1,5-lactone 6-phosphate + H2O <=> 6-Phospho-D-gluconate (R02035, EC 3.1.1.31). Catalysed by 6-phosphogluconolactonase: CTRC971_00960.
(3) 6-Phospho-D-gluconate => D-Ribulose 5-phosphate. 6-Phospho-D-gluconate + NADP+ <=> D-Ribulose 5-phosphate + CO2 + NADPH + H+ (R01528, EC 1.1.1.44). Catalysed by 6-phosphogluconate dehydrogenase: CTRC971_00340. Alternatively: 6-Phospho-D-gluconate + NAD+ <=> D-Ribulose 5-phosphate + CO2 + NADH + H+ (R10221, EC 1.1.1.343). Catalysed by 6-phosphogluconate dehydrogenase: CTRC971_00340.
(4) D-Ribulose 5-phosphate <=> D-Xylulose 5-phosphate (R01529, EC 5.1.3.1). Catalysed by ribulose-phosphate 3-epimerase: CTRC971_00635.
(5) From the product of step 3: D-Ribulose 5-phosphate <=> D-Ribose 5-phosphate. D-Ribose 5-phosphate <=> D-Ribulose 5-phosphate (R01056, EC 5.3.1.6). Catalysed by ribose 5-phosphate isomerase A: CTRC971_01095.
(6) D-Ribose 5-phosphate + D-Xylulose 5-phosphate <=> Sedoheptulose 7-phosphate + D-Glyceraldehyde 3-phosphate. Sedoheptulose 7-phosphate + D-Glyceraldehyde 3-phosphate <=> D-Ribose 5-phosphate + D-Xylulose 5-phosphate (R01641, EC 2.2.1.1). Catalysed by transketolase: CTRC971_03980.
(7) Sedoheptulose 7-phosphate + D-Glyceraldehyde 3-phosphate <=> D-Erythrose 4-phosphate + D-Fructose 6-phosphate (R08575, EC 2.2.1.2). Catalysed by transaldolase: CTRC971_01600.
(8) D-Erythrose 4-phosphate + D-Xylulose 5-phosphate <=> D-Fructose 6-phosphate + D-Glyceraldehyde 3-phosphate. D-Fructose 6-phosphate + D-Glyceraldehyde 3-phosphate <=> D-Erythrose 4-phosphate + D-Xylulose 5-phosphate (R01067, EC 2.2.1.1). Catalysed by transketolase: CTRC971_03980.
(9) D-Fructose 6-phosphate <=> alpha-D-Glucose 6-phosphate. alpha-D-Glucose 6-phosphate <=> D-Fructose 6-phosphate (R13199, EC 5.3.1.9). Catalysed by glucose-6-phosphate isomerase: pgi (CTRC971_01965).
(10) alpha-D-Glucose 6-phosphate <=> beta-D-Glucose 6-phosphate (R02739, EC 5.3.1.9). Catalysed by glucose-6-phosphate isomerase: pgi.

[Further reactions]
D-Fructose 6-phosphate => D-Fructose 1,6-bisphosphate. ATP + D-Fructose 6-phosphate <=> ADP + D-Fructose 1,6-bisphosphate (R00756, EC 2.7.1.11). Catalysed by 6-phosphofructokinase 1: CTRC971_01055.
D-Fructose 1,6-bisphosphate <=> D-Glyceraldehyde 3-phosphate. D-Fructose 1,6-bisphosphate <=> Glycerone phosphate + D-Glyceraldehyde 3-phosphate (R01068, EC 4.1.2.13). Catalysed by fructose-bisphosphate aldolase, class I: CTRC971_01105.
D-Fructose 6-phosphate <=> D-Fructose 1,6-bisphosphate. Diphosphate + D-Fructose 6-phosphate <=> Orthophosphate + D-Fructose 1,6-bisphosphate (R00764, EC 2.7.1.90). Catalysed by diphosphate-dependent phosphofructokinase: CTRC971_01065.
alpha-D-Glucose 6-phosphate <=> beta-D-Fructose 6-phosphate (R02740, EC 5.3.1.9). Catalysed by glucose-6-phosphate isomerase: pgi.

This pathway is Pentose phosphate pathway - Chlamydia trachomatis RC-J/971.
KEGG pathway cttj00030
Class: Metabolism > Carbohydrate metabolism

[Modules complete in this genome]
Pentose phosphate pathway (Pentose phosphate cycle) (M00004)
Pentose phosphate pathway, oxidative phase, glucose-6P => ribulose-5P (M00006)
Pentose phosphate pathway, non-oxidative phase, fructose-6P => ribose-5P (M00007)
